EMBL GEMs Lactobacillus vaccinostercus DSM 20634: Alanine and Aspartate Metabolism
Organism: Lactobacillus vaccinostercus DSM 20634
8 reactions and 12 genes.
The model file names no subsystems; reactions are grouped by the subsystem or pathway that their identifiers have in BiGG, VMH, KEGG or MetaCyc, so a group may be only a fragment of its pathway.

1. Alanine racemase (ALAR), EC 5.1.1.1
   L-Alanine <-> D-Alanine  (cytosol)
   Genes: WP_057777019.1

2. L-alanine transaminase (ALATA_L), EC 2.6.1.2
   2-Oxoglutarate + L-Alanine <-> L-Glutamate + Pyruvate  (cytosol)
   Genes: WP_057777712.1 or WP_057779196.1

3. Aspartate transaminase (ASPTA), EC 2.6.1.1
   2-Oxoglutarate + L-Aspartate <-> L-Glutamate + Oxaloacetate  (cytosol)
   Genes: WP_057777077.1 or WP_057777712.1 or WP_057778796.1 or WP_057779162.1 or WP_057781305.1

4. E L-alanine-alpha-keto acid aminotransferase (ASPTA6), EC 2.6.1.12
   L-Alanine + Oxaloacetate <-> L-Aspartate + Pyruvate  (cytosol)
   Genes: WP_057777077.1

5. Asparagine synthase (glutamine-hydrolysing) (ASNS1), EC 6.3.5.4
   L-Aspartate + ATP + L-Glutamine + H2O -> AMP + L-Asparagine + L-Glutamate + H+ + Diphosphate  (cytosol)
   Genes: WP_057777732.1 or WP_057778997.1

6. L-asparaginase (ASNN), EC 3.5.1.38
   L-Asparagine + H2O -> L-Aspartate + Ammonium  (cytosol)
   Genes: WP_057777700.1

7. L-aspartase (ASPT), EC 4.3.1.1
   L-Aspartate -> Fumarate + Ammonium  (cytosol)
   Genes: WP_083483746.1

8. Aspartate semialdehyde dehydrogenase  irreversible (ASADi), EC 1.2.1.11
   4-Phospho-L-aspartate + H+ + NADPH -> L-Aspartate 4-semialdehyde + NADP+ + Phosphate  (cytosol)
   Genes: WP_057778173.1